AGORA2 Streptococcus mutans U2B: Heme synthesis
Organism: Streptococcus mutans U2B
7 reactions and 2 genes.

reaction | equation | compartment | EC | gene rule | PMID
FCLTc: Ferrochelatase, Cytosol | Fe2+ + Protoporphyrin → 2 H+ + Protoheme | cytosol | - | SMU101_RS06820 | -
G1SAT: glutamate-1-semialdehyde aminotransferase | L-Glutamate 1-semialdehyde ⇌ 5-Amino-4-oxopentanoate | cytosol | 5.4.3.8 | - | -
PPBNGS: Porphobilinogen Synthase | 2 5-Amino-4-oxopentanoate → 2 H2O + H+ + Porphobilinogen | cytosol | 4.2.1.24 | - | -
HMBS: Hydroxymethylbilane Synthase | H2O + 4 Porphobilinogen → Hydroxymethylbilane + 4 Ammonium | cytosol | 2.5.1.61, 4.3.1.8 | - | -
UPP3S: Uroporphyrinogen-Iii Synthase | Hydroxymethylbilane → H2O + Uroporphyrinogen III | cytosol | 4.2.1.75 | - | -
UPPDC1: Uroporphyrinogen Decarboxylase (Uroporphyrinogen Iii) | 4 H+ + Uroporphyrinogen III → 4 CO2 + Coproporphyrinogen III | cytosol | 4.1.1.37 | - | -
CPPPGO: Coproporphyrinogen Oxidase (O2 Required) | Coproporphyrinogen III + 2 H+ + O2 → 2 CO2 + 2 H2O + Protoporphyrinogen IX | cytosol | 1.3.3.3 | SMU101_RS01075 | -